iDT1294 (zoey-rw/soil_microbe_GEMs): Minerals Metabolism
Organism: an organism or community that the file does not name
3 reactions and 2 genes.

1. Heme oxygenase 1, EC 1.14.99.3
   3 O2 + 5 H+ + Protoheme + 3 Nicotinamide adenine dinucleotide phosphate - reduced -> Fe2+ + 3 H2O + Biliverdin cytosol + Carbon monoxide + 3 Nicotinamide adenine dinucleotide phosphate  (unknown)
   Genes: RPE_RS06740 or RPE_RS06740

2. Arsenate reductase (thioredoxin), EC 1.20.4, 1.20.4.1, 1.20.4.4
   Reduced thioredoxin + Arsenate -> Oxidized thioredoxin + H2O + Arsenite  (unknown)

3. Chromate transport out via proton antiport (cytoplasm to periplasm)
   H+ (h_p_u) + Chromate (cro4_c_u) -> H+ (h_c_u) + Chromate (cro4_p_u)  (unknown)
   Genes: RPE_RS01195